De Novo Triacylglycerol Biosynthesis TG(a-21:0/i-22:0/i-18:0) (SMP0038700, PW039604)

Organism: Homo sapiens
Category: Metabolic

Reactions
1. NADH + Dihydroxyacetone phosphate + Hydrogen Ion => NAD + Glycerol 3-phosphate; enzyme: Glycerol-3-phosphate dehydrogenase [NAD(+)], cytoplasmic (GPD1)
2. Anteisoheneicosanoyl-CoA + Glycerol 3-phosphate => Coenzyme A + LPA(a-21:0/0:0); enzyme: Glycerol-3-phosphate acyltransferase 1, mitochondrial (GPAM)
3. Isodocosanoyl-CoA + LPA(a-21:0/0:0) => Coenzyme A + PA(a-21:0/i-22:0); enzyme: 1-acyl-sn-glycerol-3-phosphate acyltransferase alpha (AGPAT1)
4. Water + PA(a-21:0/i-22:0) => DG(a-21:0/i-22:0/0:0) + Phosphate; enzyme: Phosphatidate phosphatase LPIN1 (LPIN1)
5. Isooctadecanoyl-CoA + DG(a-21:0/i-22:0/0:0) => TG(a-21:0/i-22:0/i-18:0) + Coenzyme A; enzyme: Diacylglycerol O-acyltransferase 1 (DGAT1)

Linked pathways
Glycolysis via Dihydroxyacetone phosphate

Proteins
Glycerol-3-phosphate acyltransferase 1, mitochondrial (GPAM, Q9HCL2); Glycerol-3-phosphate dehydrogenase [NAD(+)], cytoplasmic (GPD1, P21695); 1-acyl-sn-glycerol-3-phosphate acyltransferase alpha (AGPAT1, Q99943); Diacylglycerol O-acyltransferase 1 (DGAT1, O75907); Phosphatidate phosphatase LPIN1 (LPIN1, Q14693)

Metabolites
Anteisoheneicosanoyl-CoA; Coenzyme A; DG(a-21:0/i-22:0/0:0); Dihydroxyacetone phosphate; Glycerol 3-phosphate; Hydrogen Ion; Isodocosanoyl-CoA; Isooctadecanoyl-CoA; LPA(a-21:0/0:0); NAD; NADH; PA(a-21:0/i-22:0); Phosphate; TG(a-21:0/i-22:0/i-18:0); Water

Summary
A triglyceride (TG, triacylglycerol, TAG, or triacylglyceride) is an ester derived from glycerol and three fatty acids. Triglycerides are the main constituents of body fat in humans and other animals, as well as vegetable fat. They are also present in the blood to enable the bidirectional transference of adipose fat and blood glucose from the liver, and are a major component of human skin oils. (Wikipedia) De novo biosynthesis of triglycerides is also known as the phosphatidic acid pathway, and it is mainly associated with the liver and adipose tissue. All membrane-localized enzymes are coloured dark green in the image. First, dihydroxyacetone phosphate (or glycerone phosphate) from glycolysis is used by the cytosolic enzyme glycerol-3-phosphate dehydrogenase [NAD(+)] to synthesize sn-glycerol 3-phosphate. Second, the mitochondrial outer membrane enzyme glycerol-3-phosphate acyltransferase esterifies an acyl-group to the sn-1 position of sn-glycerol 3-phosphate to form 1-acyl-sn-glycerol 3-phosphate (lysophosphatidic acid or LPA). The next three steps are localized to the endoplasmic reticulum membrane. The enzyme 1-acyl-sn-glycerol-3-phosphate acyltransferase converts LPA into phosphatidic acid (1,2-diacyl-sn-glycerol 3-phosphate) by esterifying an acyl-group to the sn-2 position of the glycerol backbone. Next, magnesium-dependent phosphatidate phosphatase catalyzes the conversion of phosphatidic acid into diacylglycerol. Last, the enzyme diacylglycerol O-acyltransferase synthesizes triacylglycerol from diacylglycerol and a fatty acyl-CoA.

References
PMID 18238778, PMID 21873652, PMID 16214399, PMID 8944226, PMID 24549054, PMID 7772607, PMID 14702039, PMID 17974005